L-tryptophan degradation X (mammalian, via tryptamine) in Phenylobacterium zucineum
Subsystem of Phenylobacterium-zucineum (paromita98/RECONSTRUCTION-OF-GENOME-SCALE-METABOLIC-MODEL), a genome-scale metabolic model of Phenylobacterium zucineum. It holds 42 reactions and 7 genes.

1. 2,5-dioxopentanoate:NADP+ 5-oxidoreductase, EC 1.2.1.3, 1.1.1.70
   H2O + NADP + 2,5-Dioxopentanoate <-> 2 H+ + 2-Oxoglutarate + NADPH  (cytosol)
   Genes: NC_011144_1_1133377_1131989 or NC_011144_1_1842043_1843404 or NC_011144_1_2233759_2232326 or NC_011144_1_2827533_2826115 or NC_011144_1_3263137_3261725
   KEGG R00264; MetaNetX MNXR106443

2. L-Tryptophan decarboxy-lyase, EC 4.1.1.28, 4.1.1.26, 4.1.1.27
   H+ + L-Tryptophan -> CO2 + Tryptamine  (cytosol)
   KEGG R00685; MetaNetX MNXR101250

3. Tryptamine:oxygen oxidoreductase(deaminating)(flavin-containing), EC 1.4.3.4, 1.4.3.9
   H2O + O2 + Tryptamine -> H2O2 + NH3 + Indoleacetaldehyde  (cytosol)
   KEGG R02173; MetaNetX MNXR104952

4. Indole-3-acetaldehyde:NAD+ oxidoreductase, EC 1.2.1.3, 1.1.1.70
   H2O + NAD + Indoleacetaldehyde <-> 2 H+ + NADH + Indoleacetate  (cytosol)
   Genes: NC_011144_1_1133377_1131989 or NC_011144_1_1842043_1843404 or NC_011144_1_2233759_2232326 or NC_011144_1_2827533_2826115 or NC_011144_1_3263137_3261725
   KEGG R02678; MetaNetX MNXR95744

5. Acetaldehyde:NAD+ oxidoreductase, EC 1.2.1.3, 1.1.1.70
   H2O + NAD + Acetaldehyde -> 2 H+ + NADH + Acetate  (cytosol)
   Genes: NC_011144_1_1133377_1131989 or NC_011144_1_1842034_1843413 or NC_011144_1_2233684_2232263 or NC_011144_1_2827533_2826115 or NC_011144_1_3263137_3261725
   KEGG R00710; MetaNetX MNXR95749

6. 3-aminopropanal:NAD+ oxidoreductase, EC 1.2.1.3, 1.1.1.70
   2 H+ + NADH + beta-Alanine <-> H2O + NAD + 3-Aminopropanal  (cytosol)
   Genes: NC_011144_1_1133377_1131989 or NC_011144_1_1842034_1843413 or NC_011144_1_2233684_2232263 or NC_011144_1_2827533_2826115 or NC_011144_1_3263137_3261725
   KEGG R00904; MetaNetX MNXR95748

7. D-Glyceraldehyde:NAD+ oxidoreductase, EC 1.2.1.3, 1.1.1.70
   H2O + NAD + D-Glyceraldehyde -> 2 H+ + NADH + Glycerate  (cytosol)
   Genes: NC_011144_1_1133377_1131989 or NC_011144_1_1842043_1843404 or NC_011144_1_2233759_2232326 or NC_011144_1_2827533_2826115 or NC_011144_1_3263137_3261725
   KEGG R01752; MetaNetX MNXR100310

8. 4-Aminobutyraldehyde:NAD+ oxidoreductase, EC 1.2.1.3, 1.1.1.70
   H2O + NADP + 4-Aminobutanal -> 2 H+ + NADPH + GABA  (cytosol)
   Genes: NC_011144_1_1133377_1131989 or NC_011144_1_1842043_1843404 or NC_011144_1_2233759_2232326 or NC_011144_1_2827533_2826115 or NC_011144_1_3263137_3261725
   KEGG R01986; MetaNetX MNXR94991

9. Tyramine:oxygen oxidoreductase(deaminating)(flavin-containing), EC 1.4.3.4, 1.4.3.9
   H2O + O2 + Tyramine -> H2O2 + NH3 + 4-Hydroxyphenylacetaldehyde  (cytosol)
   KEGG R02382; MetaNetX MNXR104996

10. Aminoacetone:oxygen oxidoreductase(deaminating)(flavin-containing), EC 1.4.3.4, 1.4.3.9
   H2O + O2 + Aminoacetone -> H2O2 + NH3 + 2-Oxopropanal  (cytosol)
   KEGG R02529; MetaNetX MNXR95149

11. 4-[(1R)-2-Amino-1-hydroxyethyl]-1,2-benzenediol:oxygen oxidoreductase(deaminating)(flavin-containing), EC 1.4.3.4, 1.4.3.9
   H2O + O2 + Arterenol -> H2O2 + NH3 + 3,4-Dihydroxymandelaldehyde  (cytosol)
   KEGG R02532; MetaNetX MNXR94988

12. 3,4-Dihydroxymandelaldehyde:NAD+ oxidoreductase, EC 1.2.1.3, 1.1.1.70
   H2O + NAD + 3,4-Dihydroxymandelaldehyde <-> 2 H+ + NADH + Dihydroxymandelic acid  (cytosol)
   Genes: NC_011144_1_1133377_1131989 or NC_011144_1_1842034_1843413 or NC_011144_1_2233684_2232263 or NC_011144_1_2827533_2826115 or NC_011144_1_3263137_3261725
   KEGG R04882; MetaNetX MNXR109188

13. 4-aminobutanal:NAD+ 1-oxidoreductase, EC 1.2.1.3, 1.1.1.70
   H2O + NAD + 4-Aminobutanal -> 2 H+ + NADH + GABA  (cytosol)
   Genes: NC_011144_1_1133377_1131989 or NC_011144_1_1842043_1843404 or NC_011144_1_2233759_2232326 or NC_011144_1_2827533_2826115 or NC_011144_1_3263137_3261725
   KEGG R02549; MetaNetX MNXR95191

14. Phenethylamine:oxygen oxidoreductase (deaminating), EC 1.4.3.4, 1.4.3.9
   H2O + O2 + Phenethylamine -> H2O2 + NH3 + alpha-Tolualdehyde  (cytosol)
   KEGG R02613; MetaNetX MNXR102461

15. 5-Hydroxytryptamine:oxygen oxidoreductase(deaminating)(flavin-containing), EC 1.4.3.4, 1.4.3.9
   H2O + O2 + Serotonin -> H2O2 + NH3 + 5-Hydroxyindoleacetaldehyde  (cytosol)
   KEGG R02908; MetaNetX MNXR95082

16. 5-Hydroxyindoleacetaldehyde:NAD+ oxidoreductase, EC 1.2.1.3, 1.1.1.70
   H2O + NAD + 5-Hydroxyindoleacetaldehyde <-> 2 H+ + NADH + 5-Hydroxyindoleacetate  (cytosol)
   Genes: NC_011144_1_1133377_1131989 or NC_011144_1_1842043_1843404 or NC_011144_1_2233759_2232326 or NC_011144_1_2827533_2826115 or NC_011144_1_3263137_3261725
   KEGG R04903; MetaNetX MNXR109205

17. 4-[(1R)-1-Hydroxy-2-(methylamino)ethyl]-1,2-benzenediol:oxygen oxidoreductase(deaminating)(flavin-containing), EC 1.4.3.4, 1.4.3.9
   H2O + O2 + L-Adrenaline -> H2O2 + 3,4-Dihydroxymandelaldehyde + Methanamine  (cytosol)
   KEGG R02919; MetaNetX MNXR107825

18. 2-Propyn-1-al:NAD+ oxidoreductase, EC 1.2.1.3, 1.1.1.70
   H2O + NAD + 2-Propyn-1-al <-> 2 H+ + NADH + Propynoate  (cytosol)
   Genes: NC_011144_1_1133377_1131989 or NC_011144_1_1842043_1843404 or NC_011144_1_2233759_2232326 or NC_011144_1_2827533_2826115 or NC_011144_1_3263137_3261725
   KEGG R02940; MetaNetX MNXR107839

19. D-Glucuronolactone:NAD+ oxidoreductase, EC 1.2.1.3, 1.1.1.70
   2 H2O + NAD + Glucurone -> 3 H+ + NADH + D-Glucarate  (cytosol)
   Genes: NC_011144_1_1133377_1131989 or NC_011144_1_1842043_1843404 or NC_011144_1_2233759_2232326 or NC_011144_1_2827533_2826115 or NC_011144_1_3263137_3261725
   KEGG R02957; MetaNetX MNXR95753

20. 4-Trimethylammoniobutanal:NAD+ 1-oxidoreductase, EC 1.2.1.3, 1.1.1.70
   H2O + NAD + 4-Trimethylammoniobutanal <-> 2 H+ + NADH + gamma-butyrobetaine  (cytosol)
   Genes: NC_011144_1_1133377_1131989 or NC_011144_1_1842043_1843404 or NC_011144_1_2233759_2232326 or NC_011144_1_2827533_2826115 or NC_011144_1_3263137_3261725
   KEGG R03283; MetaNetX MNXR108074

21. (S)-Methylmalonate semialdehyde:NAD+ oxidoreductase, EC 1.2.1.3, 1.1.1.70
   H2O + NAD + 3-Oxo-2-methylpropanoate <-> 2 H+ + NADH + Methylmalonate  (cytosol)
   Genes: NC_011144_1_1133377_1131989 or NC_011144_1_1842043_1843404 or NC_011144_1_2233759_2232326 or NC_011144_1_2827533_2826115 or NC_011144_1_3263137_3261725

22. N-Acetylputrescine:oxygen oxidoreductase(deaminating)(flavin-containing), EC 1.4.3.4, 1.4.3.9
   H2O + O2 + N-Acetylputrescine -> H2O2 + NH3 + N4-Acetylaminobutanal  (cytosol)
   KEGG R04025; MetaNetX MNXR95900

23. N4-Acetylaminobutanal:NAD+ oxidoreductase, EC 1.2.1.3, 1.1.1.70
   H2O + NAD + N4-Acetylaminobutanal <-> 2 H+ + NADH + 4-Acetamidobutanoate  (cytosol)
   Genes: NC_011144_1_1133377_1131989 or NC_011144_1_1842043_1843404 or NC_011144_1_2233759_2232326 or NC_011144_1_2827533_2826115 or NC_011144_1_3263137_3261725
   KEGG R05050; MetaNetX MNXR101805

24. Imidazole acetaldehyde:NAD+ oxidoreductase, EC 1.2.1.3, 1.1.1.70
   H2O + NAD + Imidazole acetaldehyde <-> 2 H+ + NADH + 4-Imidazoleacetate  (cytosol)
   Genes: NC_011144_1_1133377_1131989 or NC_011144_1_1842043_1843404 or NC_011144_1_2233759_2232326 or NC_011144_1_2827533_2826115 or NC_011144_1_3263137_3261725
   KEGG R04065; MetaNetX MNXR95745

25. 4-(2-Aminoethyl)-1,2-benzenediol:oxygen oxidoreductase(deaminating)(flavin-containing), EC 1.4.3.4, 1.4.3.9
   H2O + O2 + Dopamine -> H2O2 + NH3 + Protocatechuatealdehyde  (cytosol)
   KEGG R04300; MetaNetX MNXR94989

26. 3,4-Dihydroxyphenylacetaldehyde:NAD+ oxidoreductase, EC 1.2.1.3, 1.1.1.70
   H2O + NAD + Protocatechuatealdehyde <-> 2 H+ + NADH + Homoprotocatechuate  (cytosol)
   Genes: NC_011144_1_1133377_1131989 or NC_011144_1_1842034_1843413 or NC_011144_1_2233684_2232263 or NC_011144_1_2827533_2826115 or NC_011144_1_3263137_3261725
   KEGG R03300; MetaNetX MNXR94831

27. 3alpha,7alpha-Dihydroxy-5beta-cholestan-26-al:NAD+ oxidoreductase, EC 1.2.1.3, 1.1.1.70
   H2O + NAD + 3alpha,7alpha-Dihydroxy-5beta-cholestan-26-al <-> 2 H+ + NADH + 3alpha,7alpha-Dihydroxy-5beta-cholestanate  (cytosol)
   Genes: NC_011144_1_1133377_1131989 or NC_011144_1_1842043_1843404 or NC_011144_1_2233759_2232326 or NC_011144_1_2827533_2826115 or NC_011144_1_3263137_3261725
   KEGG R04506; MetaNetX MNXR108934

28. N-Methylhistamine:oxygen oxidoreductase (deaminating) (copper-containing), EC 1.4.3.4, 1.4.3.9
   H2O + O2 + 3-Methylhistamine -> H2O2 + NH3 + Methylimidazoleacetaldehyde  (cytosol)
   KEGG R04674; MetaNetX MNXR109037

29. 3-Methoxytyramine:oxygen oxidoreductase (deaminating) (copper-containing), EC 1.4.3.4, 1.4.3.9
   H2O + O2 + 3-Methoxytyramine -> H2O2 + NH3 + 3-Methoxy-4-hydroxyphenylacetaldehyde  (cytosol)
   KEGG R04890; MetaNetX MNXR94931

30. L-Normetanephrine:oxygen oxidoreductase (deaminating) (copper-containing), EC 1.4.3.4, 1.4.3.9
   H2O + O2 + L-Normetanephrine -> H2O2 + NH3 + 3-Methoxy-4-hydroxyphenylglycolaldehyde  (cytosol)
   KEGG R04893; MetaNetX MNXR109198

31. 3-Methoxy-4-hydroxyphenylglycolaldehyde:NAD+ oxidoreductase, EC 1.2.1.3, 1.1.1.70
   H2O + NAD + 3-Methoxy-4-hydroxyphenylglycolaldehyde <-> 2 H+ + NADH + Vanillylmandelic acid  (cytosol)
   Genes: NC_011144_1_1133377_1131989 or NC_011144_1_1842034_1843413 or NC_011144_1_2233684_2232263 or NC_011144_1_2827533_2826115 or NC_011144_1_3263137_3261725
   KEGG R04891; MetaNetX MNXR109196

32. L-Metanephrine:oxygen oxidoreductase (deaminating) (flavin-containing), EC 1.4.3.4, 1.4.3.9
   H2O + O2 + L-Metanephrine -> H2O2 + Methanamine + 3-Methoxy-4-hydroxyphenylglycolaldehyde  (cytosol)
   KEGG R04894; MetaNetX MNXR109199

33. 3-Hydroxykynurenamine:oxygen oxidoreductase(deaminating)(flavin-containing), EC 1.4.3.4, 1.4.3.9
   O2 + 3-Hydroxykynurenamine -> H2O2 + NH3 + Quinoline-4,8-diol  (cytosol)
   KEGG R04907; MetaNetX MNXR94907

34. 5-Hydroxykynurenamine:oxygen oxidoreductase(deaminating)(flavin-containing), EC 1.4.3.4, 1.4.3.9
   O2 + 5-Hydroxykynurenamine -> H2O2 + NH3 + Quinoline-4,6-diol  (cytosol)

35. Chloroacetaldehyde:NAD+ oxidoreductase, EC 1.2.1.3, 1.1.1.70
   H2O + NAD + 2-Chloroethanal <-> 2 H+ + NADH + Chloroacetic acid  (cytosol)
   Genes: NC_011144_1_1133377_1131989 or NC_011144_1_1842043_1843404 or NC_011144_1_2233759_2232326 or NC_011144_1_2827533_2826115 or NC_011144_1_3263137_3261725
   KEGG R05286; MetaNetX MNXR109457

36. Aldehyde:NAD+ oxidoreductase, EC 1.2.1.3, 1.1.1.70
   H2O + NAD + Perillaldehyde <-> 2 H+ + NADH + Perillic acid  (cytosol)
   Genes: NC_011144_1_1133377_1131989 or NC_011144_1_1842043_1843404 or NC_011144_1_2233759_2232326 or NC_011144_1_2827533_2826115 or NC_011144_1_3263137_3261725
   KEGG R06366; MetaNetX MNXR110183

37. 1-octanal dehydrogenase (NAD+), EC 1.2.1.3, 1.1.1.70
   H2O + NAD + octanal <-> 2 H+ + NADH + octanoate  (cytosol)
   Genes: NC_011144_1_1133377_1131989 or NC_011144_1_1842043_1843404 or NC_011144_1_2233759_2232326 or NC_011144_1_2827533_2826115 or NC_011144_1_3263137_3261725
   MetaNetX MNXR95760

38. fatty aldehyde dehydrogenase, EC 1.2.1.3, 1.1.1.70
   H2O + NAD + 1-Octanal <-> 2 H+ + NADH + octanoate  (cytosol)
   Genes: NC_011144_1_1133377_1131989 or NC_011144_1_1842043_1843404 or NC_011144_1_2233759_2232326 or NC_011144_1_2827533_2826115 or NC_011144_1_3263137_3261725

39. didemethylcitalopram:oxygen oxidoreductase(deaminating)(flavin-containing), EC 1.4.3.4, 1.4.3.9
   H2O + O2 + Didemethylcitalopram -> H2O2 + NH3 + Citalopram aldehyde  (cytosol)
   KEGG R08348; MetaNetX MNXR97217

40. Citalopram:oxygen oxidoreductase(deaminating)(flavin-containing), EC 1.4.3.4, 1.4.3.9
   H2O + O2 + Citalopram -> H2O2 + Citalopram aldehyde + (CH3)2NH  (cytosol)
   KEGG R08346; MetaNetX MNXR111897

41. Demethylcitalopram:oxygen oxidoreductase(deaminating)(flavin-containing), EC 1.4.3.4, 1.4.3.9
   H2O + O2 + Demethylcitalopram -> H2O2 + Methanamine + Citalopram aldehyde  (cytosol)
   KEGG R08347; MetaNetX MNXR111898

42. 3-Butyn-1-al:NAD+ oxidoreductase, EC 1.2.1.3, 1.1.1.70
   H2O + NAD + 3-Butyn-1-al <-> 2 H+ + NADH + 3-Butynoate  (cytosol)
   Genes: NC_011144_1_1133377_1131989 or NC_011144_1_1842043_1843404 or NC_011144_1_2233759_2232326 or NC_011144_1_2827533_2826115 or NC_011144_1_3263137_3261725

Genes: NC_011144_1_1133377_1131989, NC_011144_1_1842043_1843404, NC_011144_1_2233759_2232326, NC_011144_1_2827533_2826115, NC_011144_1_3263137_3261725, NC_011144_1_1842034_1843413, NC_011144_1_2233684_2232263